# Metabolic pathways - Taylorella equigenitalis 14/56 (part 4 of 5)
KEGG pathway teg01100
Organism: Taylorella equigenitalis 14/56 (Prokaryotes > Bacteria > Betaproteobacteria > Taylorella)
Derived from the reference map by orthology, which does not show that the pathway is active here.

C10-C20 isoprenoid biosynthesis, bacteria (module M00364, partly present):
2. Geranyl diphosphate + Isopentenyl diphosphate <=> trans,trans-Farnesyl diphosphate. Geranyl diphosphate + Isopentenyl diphosphate <=> Diphosphate + trans,trans-Farnesyl diphosphate (R02003, EC 2.5.1.10). Catalysed by farnesyl diphosphate synthase: ispA.
3. trans,trans-Farnesyl diphosphate + Isopentenyl diphosphate <=> Geranylgeranyl diphosphate. Reaction R02061. No gene is listed for this step.

Polyamine biosynthesis, arginine => agmatine => putrescine => spermidine (module M00133, partly present):
1. L-Arginine <=> Agmatine. L-Arginine <=> Agmatine + CO2 (R00566, EC 4.1.1.19). Catalysed by arginine decarboxylase: KUK_0744.
2. Agmatine <=> Putrescine. Reaction R01157. No gene is listed for this step.
3. New starting compound: S-Adenosyl-L-methionine <=> S-Adenosylmethioninamine. Reaction R00178. No gene is listed for this step.
4. S-Adenosylmethioninamine + Putrescine <=> Spermidine. S-Adenosylmethioninamine + Putrescine <=> 5'-Methylthioadenosine + Spermidine (R01920, EC 2.5.1.16). Catalysed by spermidine synthase: KUK_0668.

UDP-Glc biosynthesis, Glc => UDP-Glc (module M00549, partly present):
1. alpha-D-Glucose <=> alpha-D-Glucose 6-phosphate. Reaction R01786 or R02189. No gene is listed for this step.
2. alpha-D-Glucose 6-phosphate <=> D-Glucose 1-phosphate. D-Glucose 1-phosphate <=> alpha-D-Glucose 6-phosphate (R00959, EC 5.4.2.2). Catalysed by phosphomannomutase / phosphoglucomutase: KUK_0934.
3. D-Glucose 1-phosphate <=> UDP-glucose. UTP + D-Glucose 1-phosphate <=> Diphosphate + UDP-glucose (R00289, EC 2.7.7.9). Catalysed by UTP--glucose-1-phosphate uridylyltransferase: gtaB (KUK_1350).

GDP-DDmanHep biosynthesis, sedoheptulose-7P => GDP-DDmanHep (module M01028, partly present):
1. Sedoheptulose 7-phosphate <=> D-glycero-alpha-D-manno-Heptose 7-phosphate (R09769, EC 5.3.1.28). Catalysed by D-sedoheptulose 7-phosphate isomerase: KUK_1208.
2. D-glycero-alpha-D-manno-Heptose 7-phosphate <=> D-glycero-alpha-D-manno-Heptose 1,7-bisphosphate. Reaction R09770. No gene is listed for this step.
3. D-glycero-alpha-D-manno-Heptose 1,7-bisphosphate <=> D-glycero-alpha-D-manno-Heptose 1-phosphate. D-glycero-alpha-D-manno-Heptose 1,7-bisphosphate + H2O <=> D-glycero-alpha-D-manno-Heptose 1-phosphate + Orthophosphate (R09771, EC 3.1.3.83). Catalysed by D-glycero-D-manno-heptose 1,7-bisphosphate phosphatase: KUK_0361.
4. D-glycero-alpha-D-manno-Heptose 1-phosphate <=> GDP-D-glycero-alpha-D-manno-heptose. Reaction R09772. No gene is listed for this step.

Further reactions:
- Palmitoyl-CoA <=> trans-Hexadec-2-enoyl-CoA. Palmitoyl-CoA + FAD <=> trans-Hexadec-2-enoyl-CoA + FADH2 (R01279, EC 1.3.8.7). Catalysed by acyl-CoA dehydrogenase: acd12 (KUK_0906).
- Tetradecanoyl-CoA <=> trans-Tetradec-2-enoyl-CoA. Tetradecanoyl-CoA + FAD <=> trans-Tetradec-2-enoyl-CoA + FADH2 (R03990, EC 1.3.8.7). Catalysed by acyl-CoA dehydrogenase: acd12.
- Lauroyl-CoA <=> 2-trans-Dodecenoyl-CoA. Lauroyl-CoA + FAD <=> 2-trans-Dodecenoyl-CoA + FADH2 (R03857, EC 1.3.8.7). Catalysed by acyl-CoA dehydrogenase: acd12.
- Decanoyl-CoA <=> trans-Dec-2-enoyl-CoA. Decanoyl-CoA + FAD <=> trans-Dec-2-enoyl-CoA + FADH2 (R04754, EC 1.3.8.7). Catalysed by acyl-CoA dehydrogenase: acd12.
- Octanoyl-CoA <=> trans-Oct-2-enoyl-CoA. Octanoyl-CoA + FAD <=> trans-Oct-2-enoyl-CoA + FADH2 (R03777, EC 1.3.8.7). Catalysed by acyl-CoA dehydrogenase: acd12.
- Hexanoyl-CoA <=> trans-Hex-2-enoyl-CoA. Hexanoyl-CoA + FAD <=> trans-Hex-2-enoyl-CoA + FADH2 (R04751, EC 1.3.8.7). Catalysed by acyl-CoA dehydrogenase: acd12.
- Butanoyl-CoA <=> Crotonoyl-CoA. Butanoyl-CoA + FAD <=> FADH2 + Crotonoyl-CoA (R01175, EC 1.3.8.7). Catalysed by acyl-CoA dehydrogenase: acd12.
- (3S)-Citramalyl-CoA <=> Acetyl-CoA + Pyruvate (R00237, EC 4.1.3.25). Catalysed by (S)-citramalyl-CoA lyase: KUK_0903.
- Pyruvate <=> Phosphoenolpyruvate. ATP + Pyruvate + H2O <=> AMP + Phosphoenolpyruvate + Orthophosphate (R00199, EC 2.7.9.2). Catalysed by pyruvate, water dikinase: pps (KUK_0650).
- 2-Oxoglutarate <=> L-Glutamate. L-Glutamate + NADP+ + H2O <=> 2-Oxoglutarate + Ammonia + NADPH + H+ (R00248, EC 1.4.1.4). Catalysed by glutamate dehydrogenase (NADP+): gdhA (KUK_0181).
- 4-Methylthio-2-oxobutanoic acid <=> L-Methionine. 4-Methylthio-2-oxobutanoic acid + L-Glutamate <=> L-Methionine + 2-Oxoglutarate (R07396, EC 2.6.1.57). Catalysed by aromatic-amino-acid transaminase: tyrB.
- Geranylgeranyl diphosphate <=> Prephytoene diphosphate. 2 Geranylgeranyl diphosphate <=> Diphosphate + Prephytoene diphosphate (R02065, EC 2.5.1.32). Catalysed by 15-cis-phytoene synthase: KUK_1003.
- Prephytoene diphosphate <=> 15-cis-Phytoene. Prephytoene diphosphate <=> Diphosphate + 15-cis-Phytoene (R04218, EC 2.5.1.32). Catalysed by 15-cis-phytoene synthase: KUK_1003.
- trans-Anhydromevalonate 5-phosphate <=> Isopentenyl phosphate. trans-Anhydromevalonate 5-phosphate <=> Isopentenyl phosphate + CO2 (R12895, EC 4.1.1.126). Catalysed by flavin prenyltransferase: KUK_1244.
- 5-Oxopentanoate <=> Glutarate. 5-Oxopentanoate + NAD+ + H2O <=> Glutarate + NADH + H+ (R02401, EC 1.2.1.20). Catalysed by succinate-semialdehyde dehydrogenase / glutarate-semialdehyde dehydrogenase: KUK_0674, gabD (KUK_1307).
- L-Lysine <=> D-Lysine (R00460, EC 5.1.1.10). Catalysed by amino-acid racemase: KUK_1286.
- L-Pipecolate <=> (S)-2,3,4,5-Tetrahydropyridine-2-carboxylate. (S)-2,3,4,5-Tetrahydropyridine-2-carboxylate <=> L-Pipecolate (R08414). Catalysed by L-pipecolate oxidase: KUK_1401.
- L-2-Aminoadipate 6-semialdehyde <=> L-2-Aminoadipate (R13037). Catalysed by L-aminoadipate-semialdehyde dehydrogenase: KUK_1399.
- L-2-Aminoadipate <=> 2-Oxoadipate. L-2-Aminoadipate + 2-Oxoglutarate <=> 2-Oxoadipate + L-Glutamate (R01939, EC 2.6.1.39). Catalysed by 2-aminoadipate transaminase: KUK_0482; 2-aminoadipate transaminase: KUK_1396.
- 2-Oxoadipate <=> (R)-2-Hydroxyglutarate. 2-Oxoadipate + Oxygen <=> (R)-2-Hydroxyglutarate + CO2 (R13011, EC 1.13.11.93). Catalysed by 2-oxoadipate dioxygenase/decarboxylase: KUK_1395.
- 5-(5-Phospho-D-ribosylaminoformimino)-1-(5-phosphoribosyl)-imidazole-4-carboxamide <=> N-(5'-Phospho-D-1'-ribulosylformimino)-5-amino-1-(5''-phospho-D-ribosyl)-4-imidazolecarboxamide (R04640, EC 5.3.1.16). Catalysed by phosphoribosylformimino-5-aminoimidazole carboxamide ribotide isomerase: hisA (KUK_0775).
- 2-Phosphoglycolate <=> Glycolate. 2-Phosphoglycolate + H2O <=> Glycolate + Orthophosphate (R01334, EC 3.1.3.18). Catalysed by phosphoglycolate phosphatase: KUK_0063.
- Glyoxylate + L-Glutamate <=> 2-Oxoglutarate + Glycine. Glycine + 2-Oxoglutarate <=> Glyoxylate + L-Glutamate (R00372, EC 2.6.1.-). Catalysed by 2-aminoadipate transaminase: KUK_0482.
- Glyoxylate <=> Glycine. L-Alanine + Glyoxylate <=> Pyruvate + Glycine (R00369, EC 2.6.1.-). Catalysed by 2-aminoadipate transaminase: KUK_0482.
- Demethylmenaquinol <=> Menaquinol. Demethylmenaquinol + S-Adenosyl-L-methionine <=> Menaquinol + S-Adenosyl-L-homocysteine (R09736, EC 2.1.1.163). Catalysed by demethylmenaquinone methyltransferase / 2-methoxy-6-polyprenyl-1,4-benzoquinol methylase: ubiE.
- Coproporphyrin III <=> Fe-coproporphyrin III. Fe-coproporphyrin III + 2 H+ <=> Coproporphyrin III + Fe2+ (R11329, EC 4.99.1.9). Catalysed by protoporphyrin/coproporphyrin ferrochelatase: hemH.
- Nicotinate D-ribonucleotide <=> Deamino-NAD+. ATP + Nicotinate D-ribonucleotide <=> Diphosphate + Deamino-NAD+ (R03005, EC 2.7.7.18). Catalysed by nicotinate-nucleotide adenylyltransferase: nadD (KUK_0022).
- Deamino-NAD+ <=> NAD+. ATP + Deamino-NAD+ + L-Glutamine + H2O <=> AMP + Diphosphate + NAD+ + L-Glutamate (R00257, EC 6.3.5.1). Catalysed by NAD+ synthase (glutamine-hydrolysing): nadE (KUK_0687).
- (Z)-But-2-ene-1,2,3-tricarboxylate <=> (2S,3R)-3-Hydroxybutane-1,2,3-tricarboxylate. (2S,3R)-3-Hydroxybutane-1,2,3-tricarboxylate <=> (Z)-But-2-ene-1,2,3-tricarboxylate + H2O (R04425, EC 4.2.1.99). Catalysed by aconitate hydratase 2 / 2-methylisocitrate dehydratase: acnB.
- 3-Methylbutanoyl-CoA <=> 3-Methylcrotonyl-CoA. 3-Methylbutanoyl-CoA + FAD <=> 3-Methylcrotonyl-CoA + FADH2 (R04095, EC 1.3.8.7). Catalysed by acyl-CoA dehydrogenase: acd12.
- D-Mannose 6-phosphate <=> D-Mannose 1-phosphate (R01818, EC 5.4.2.8). Catalysed by phosphomannomutase / phosphoglucomutase: KUK_0934.
- Anthraniloyl-CoA <=> 2-Methylquinolin-4-ol. Anthraniloyl-CoA + 2 Malonyl-CoA <=> 2-Methylquinolin-4-ol + 3 CO2 + 3 CoA (R12049, EC 2.3.1.-). Catalysed by acyl carrier protein: acpP (KUK_0054).
- Nitrite <=> Nitric oxide. Nitric oxide + H2O + Ferricytochrome c <=> Nitrite + Ferrocytochrome c + H+ (R00783, EC 1.7.2.1). Catalysed by nitrite reductase (NO-forming): nirK2 (KUK_0832).
- Nitrite <=> Nitric oxide. Nitric oxide + H2O + Oxidized azurin <=> Nitrite + Reduced azurin + H+ (R00785, EC 1.7.2.1). Catalysed by nitrite reductase (NO-forming): nirK2.
- Acetate <=> Acetyl-CoA. ATP + Acetate + CoA <=> AMP + Diphosphate + Acetyl-CoA (R00235, EC 6.2.1.1). Catalysed by acetyl-CoA synthetase: KUK_0449.
- IMP <=> Inosine. IMP + H2O <=> Inosine + Orthophosphate (R01126, EC 3.1.3.5). Catalysed by 5'/3'-nucleotidase: surE (KUK_1272).
- AMP <=> Adenosine. AMP + H2O <=> Adenosine + Orthophosphate (R00183, EC 3.1.3.5). Catalysed by 5'/3'-nucleotidase: surE.
- Thiamin monophosphate <=> Thiamine. Thiamin monophosphate + H2O <=> Thiamine + Orthophosphate (R02135, EC 3.1.3.1, 3.1.3.100). Catalysed by alkaline phosphatase: KUK_0748; ribosome biogenesis GTPase / thiamine phosphate phosphatase: KUK_0399.
- L-Threonine <=> 2-Oxobutanoate. L-Threonine <=> 2-Oxobutanoate + Ammonia (R00996, EC 4.3.1.19). Catalysed by threonine dehydratase: ilvA (KUK_1221).
- 7,8-Dihydroneopterin 3'-triphosphate <=> 6-Pyruvoyltetrahydropterin. 7,8-Dihydroneopterin 3'-triphosphate <=> 6-Pyruvoyltetrahydropterin + Triphosphate (R04286, EC 4.2.3.12). Catalysed by 6-pyruvoyltetrahydropterin/6-carboxytetrahydropterin synthase: KUK_1234.
- Ammonia <=> L-Glutamine. ATP + L-Glutamate + Ammonia <=> ADP + Orthophosphate + L-Glutamine (R00253, EC 6.3.1.2). Catalysed by glutamine synthetase: glnA (KUK_0240).
- (2R)-3-Sulfolactate <=> 3-Sulfopyruvate. (2R)-3-Sulfolactate + NAD+ <=> 3-Sulfopyruvate + NADH + H+ (R07136, EC 1.1.1.37). Catalysed by malate dehydrogenase: KUK_1306.
- L-Arginine <=> L-Ornithine + Urea. L-Arginine + H2O <=> L-Ornithine + Urea (R00551, EC 3.5.3.1). Catalysed by arginase: KUK_0915.
- (R)-Pantoate + beta-Alanine <=> Pantothenate. ATP + (R)-Pantoate + beta-Alanine <=> AMP + Diphosphate + Pantothenate (R02473, EC 6.3.2.1). Catalysed by pantoate--beta-alanine ligase: panC (KUK_1463).
- L-Serine <=> Pyruvate. L-Serine <=> Pyruvate + Ammonia (R00220, EC 4.3.1.19). Catalysed by threonine dehydratase: ilvA.
- 8-Amino-7-(carboxyamino)nonanoate <=> Dethiobiotin. 8-Amino-7-(carboxyamino)nonanoate + ATP <=> Dethiobiotin + ADP + Orthophosphate (R12934, EC 6.3.3.3). Catalysed by dethiobiotin synthetase: KUK_0983.
- dTDP-glucose <=> dTDP-4-oxo-6-deoxy-D-glucose. dTDP-glucose <=> dTDP-4-oxo-6-deoxy-D-glucose + H2O (R06513, EC 4.2.1.46). Catalysed by dTDP-glucose 4,6-dehydratase: rfbB (KUK_1075).
- CDP-4-dehydro-6-deoxy-D-glucose <=> CDP-4-dehydro-3,6-dideoxy-D-glucose. CDP-4-dehydro-3,6-dideoxy-D-glucose + NAD+ + H2O <=> CDP-4-dehydro-6-deoxy-D-glucose + NADH + H+ (R03391, EC 1.17.1.1). Catalysed by CDP-4-dehydro-6-deoxyglucose reductase, E3: ascD (KUK_0496).
- CDP-4-dehydro-6-deoxy-D-glucose <=> CDP-4-dehydro-3,6-dideoxy-D-glucose. CDP-4-dehydro-3,6-dideoxy-D-glucose + NADP+ + H2O <=> CDP-4-dehydro-6-deoxy-D-glucose + NADPH + H+ (R03392, EC 1.17.1.1). Catalysed by CDP-4-dehydro-6-deoxyglucose reductase, E3: ascD.
- 1D-myo-Inositol 3-phosphate <=> myo-Inositol. 1D-myo-Inositol 3-phosphate + H2O <=> myo-Inositol + Orthophosphate (R01187, EC 3.1.3.25). Catalysed by myo-inositol-1(or 4)-monophosphatase: ssyA (KUK_0461).
- (S)-1-Pyrroline-5-carboxylate <=> L-Proline. L-Proline + NADP+ <=> (S)-1-Pyrroline-5-carboxylate + NADPH + H+ (R01251, EC 1.5.1.2). Catalysed by pyrroline-5-carboxylate reductase: proC (KUK_0609).
- (S)-Malate <=> Pyruvate + CO2. (S)-Malate + NADP+ <=> Pyruvate + CO2 + NADPH + H+ (R00216, EC 1.1.1.40). Catalysed by malate dehydrogenase (oxaloacetate-decarboxylating)(NADP+): maeB (KUK_0569).
- 1-Acyl-sn-glycerol 3-phosphate <=> Phosphatidate. Phosphatidate + CoA <=> 1-Acyl-sn-glycerol 3-phosphate + Acyl-CoA (R02241, EC 2.3.1.51). Catalysed by 1-acyl-sn-glycerol-3-phosphate acyltransferase: plsC (KUK_0360).
- dTDP-4-dehydro-beta-L-rhamnose <=> dTDP-L-rhamnose. dTDP-L-rhamnose + NADP+ <=> dTDP-4-dehydro-beta-L-rhamnose + NADPH + H+ (R02777, EC 1.1.1.133). Catalysed by dTDP-4-dehydrorhamnose reductase: rmlD (KUK_0001).
- (S)-1-Pyrroline-5-carboxylate <=> L-Proline. L-Proline + NAD+ <=> (S)-1-Pyrroline-5-carboxylate + NADH + H+ (R01248, EC 1.5.1.2). Catalysed by pyrroline-5-carboxylate reductase: proC.
- GMP <=> Guanosine. GMP + H2O <=> Guanosine + Orthophosphate (R01227, EC 3.1.3.5). Catalysed by 5'/3'-nucleotidase: surE.
- UDP-N-acetyl-D-galactosamine <=> UDP-N-acetyl-D-galactosaminuronic acid. UDP-N-acetyl-D-galactosamine + 2 NAD+ + H2O <=> UDP-N-acetyl-D-galactosaminuronic acid + 2 NADH + 2 H+ (R06894, EC 1.1.1.-). Catalysed by UDP-N-acetyl-D-glucosamine/UDP-N-acetyl-D-galactosamine dehydrogenase: wbpO.
- Succinate semialdehyde <=> Succinate. Succinate semialdehyde + NAD+ + H2O <=> Succinate + NADH + H+ (R00713, EC 1.2.1.16). Catalysed by succinate-semialdehyde dehydrogenase / glutarate-semialdehyde dehydrogenase: KUK_0674, gabD.
- Succinate semialdehyde <=> Succinate. Succinate semialdehyde + NADP+ + H2O <=> Succinate + NADPH + H+ (R00714, EC 1.2.1.16, 1.2.1.79). Catalysed by succinate-semialdehyde dehydrogenase / glutarate-semialdehyde dehydrogenase: KUK_0674, gabD.
- Prephenate <=> L-Arogenate. Oxaloacetate + L-Arogenate <=> L-Aspartate + Prephenate (R01731, EC 2.6.1.57). Catalysed by aromatic-amino-acid transaminase: tyrB.
- Phosphatidate <=> CDP-diacylglycerol. CTP + Phosphatidate <=> Diphosphate + CDP-diacylglycerol (R01799, EC 2.7.7.41). Catalysed by phosphatidate cytidylyltransferase: cdsA (KUK_0637).
- L-Ornithine <=> D-Ornithine (R00672, EC 5.1.1.10). Catalysed by amino-acid racemase: KUK_1286.
- L-Arogenate <=> L-Phenylalanine. L-Arogenate <=> L-Phenylalanine + H2O + CO2 (R00691, EC 4.2.1.51). Catalysed by chorismate mutase / prephenate dehydratase: pheA.
- D-Glucose 1-phosphate <=> D-Glucose 6-phosphate (R08639, EC 5.4.2.2). Catalysed by phosphomannomutase / phosphoglucomutase: KUK_0934.
- Thiosulfate <=> Tetrathionate. 2 Thiosulfate + 2 Ferricytochrome c <=> Tetrathionate + 2 Ferrocytochrome c (R00029, EC 1.8.2.2). Catalysed by thiosulfate dehydrogenase: KUK_0752, KUK_1348.
- Ubiquinone + NADH + H+ => Ubiquinol + NAD+. Ubiquinone + NADH + H+ + 4 H+ <=> Ubiquinol + NAD+ + 4 H+ (R11945, EC 7.1.1.2). Catalysed by NADH-quinone oxidoreductase subunit A: nuoA (KUK_0109); NADH-quinone oxidoreductase subunit B: nuoB (KUK_0108); NADH-quinone oxidoreductase subunit C: nuoC (KUK_0107); NADH-quinone oxidoreductase subunit D: nuoD (KUK_0106); NADH-quinone oxidoreductase subunit E: nuoE (KUK_0105); NADH-quinone oxidoreductase subunit F: nuoF (KUK_0104); NADH-quinone oxidoreductase subunit G: nuoG (KUK_0103); NADH-quinone oxidoreductase subunit H: nuoH (KUK_0102); NADH-quinone oxidoreductase subunit I: nuoI (KUK_0101); NADH-quinone oxidoreductase subunit J: nuoJ (KUK_0100); NADH-quinone oxidoreductase subunit K: nuoK (KUK_0099); NADH-quinone oxidoreductase subunit L: nuoL (KUK_0098); NADH-quinone oxidoreductase subunit M: nuoM (KUK_0097); NADH-quinone oxidoreductase subunit N: nuoN (KUK_0096).
- D-Ribose 5-phosphate <=> 5-Phospho-alpha-D-ribose 1-diphosphate. ATP + D-Ribose 5-phosphate <=> AMP + 5-Phospho-alpha-D-ribose 1-diphosphate (R01049, EC 2.7.6.1). Catalysed by ribose-phosphate pyrophosphokinase: prs (KUK_0928).
- 2-Oxoadipate <=> Glutaryl-CoA. 2-Oxoadipate + CoA + NAD+ <=> Glutaryl-CoA + CO2 + NADH + H+ (R01933, EC 1.2.1.-). Catalysed by dihydrolipoyl dehydrogenase: odhL, lpdA; 2-oxoglutarate dehydrogenase E2 component (dihydrolipoamide succinyltransferase): KUK_0571.
- Malonyl-[acyl-carrier protein] + Hexadecanoyl-[acp] <=> 3-Oxostearoyl-[acp]. Hexadecanoyl-[acp] + Malonyl-[acyl-carrier protein] <=> 3-Oxostearoyl-[acp] + Acyl-carrier protein + CO2 (R07762, EC 2.3.1.179). Catalysed by 3-oxoacyl-[acyl-carrier-protein] synthase II: fabF.
- 3-Oxostearoyl-[acp] <=> (3R)-3-Hydroxyoctadecanoyl-[acyl-carrier protein]. 3-Oxostearoyl-[acp] + NADPH + H+ <=> (3R)-3-Hydroxyoctadecanoyl-[acyl-carrier protein] + NADP+ (R07763, EC 1.1.1.100). Catalysed by 3-oxoacyl-[acyl-carrier protein] reductase: fabG.
- (3R)-3-Hydroxyoctadecanoyl-[acyl-carrier protein] <=> (2E)-Octadecenoyl-[acp]. (3R)-3-Hydroxyoctadecanoyl-[acyl-carrier protein] <=> (2E)-Octadecenoyl-[acp] + H2O (R07764, EC 2.3.1.-, 4.2.1.-). Catalysed by 3-hydroxyacyl-[acyl-carrier-protein] dehydratase: fabZ.
- (2E)-Octadecenoyl-[acp] <=> Octadecanoyl-[acyl-carrier protein]. (2E)-Octadecenoyl-[acp] + NADH + H+ <=> Octadecanoyl-[acyl-carrier protein] + NAD+ (R07765, EC 1.3.1.9). Catalysed by enoyl-[acyl-carrier protein] reductase I: envM.
- CoA <=> Acyl-carrier protein. CoA + Apo-[acyl-carrier protein] <=> Adenosine 3',5'-bisphosphate + Acyl-carrier protein (R01625, EC 2.7.8.7). Catalysed by holo-[acyl-carrier protein] synthase: acpS (KUK_0401).
- L-Glutamate <=> L-Glutamine. L-Glutamine + H2O <=> L-Glutamate + Ammonia (R00256, EC 6.3.5.5). Catalysed by carbamoyl-phosphate synthase large subunit: carB; carbamoyl-phosphate synthase small subunit: carA.
- L-Glutamate <=> D-Glutamate (R00260, EC 5.1.1.3). Catalysed by glutamate racemase: KUK_0534.
- L-Glutamate <=> (S)-1-Pyrroline-5-carboxylate. (S)-1-Pyrroline-5-carboxylate + NAD+ + 2 H2O <=> L-Glutamate + NADH + H+ (R00707, EC 1.2.1.88). Catalysed by RHH-type transcriptional regulator, proline utilization regulon repressor / proline dehydrogenase / delta 1-pyrroline-5-carboxylate dehydrogenase: KUK_0846.
- L-erythro-4-Hydroxyglutamate <=> L-1-Pyrroline-3-hydroxy-5-carboxylate. L-1-Pyrroline-3-hydroxy-5-carboxylate + NAD+ + 2 H2O <=> L-erythro-4-Hydroxyglutamate + NADH + H+ (R04444, EC 1.2.1.88). Catalysed by RHH-type transcriptional regulator, proline utilization regulon repressor / proline dehydrogenase / delta 1-pyrroline-5-carboxylate dehydrogenase: KUK_0846.
- L-erythro-4-Hydroxyglutamate <=> L-1-Pyrroline-3-hydroxy-5-carboxylate. L-1-Pyrroline-3-hydroxy-5-carboxylate + NADP+ + 2 H2O <=> L-erythro-4-Hydroxyglutamate + NADPH + H+ (R04445, EC 1.2.1.88). Catalysed by RHH-type transcriptional regulator, proline utilization regulon repressor / proline dehydrogenase / delta 1-pyrroline-5-carboxylate dehydrogenase: KUK_0846.
- L-erythro-4-Hydroxyglutamate <=> L-4-Hydroxyglutamate semialdehyde. L-erythro-4-Hydroxyglutamate + NADH + H+ <=> L-4-Hydroxyglutamate semialdehyde + NAD+ + H2O (R05051, EC 1.2.1.88). Catalysed by RHH-type transcriptional regulator, proline utilization regulon repressor / proline dehydrogenase / delta 1-pyrroline-5-carboxylate dehydrogenase: KUK_0846.
- (4R)-4-Hydroxy-2-oxoglutarate <=> L-erythro-4-Hydroxyglutamate. D-Aspartate + (4R)-4-Hydroxy-2-oxoglutarate <=> Oxaloacetate + L-erythro-4-Hydroxyglutamate (R05053, EC 2.6.1.21). Catalysed by D-alanine transaminase: KUK_1069.
- Pyruvate <=> (S)-Lactate. (S)-Lactate + 2 Ferricytochrome c <=> Pyruvate + 2 Ferrocytochrome c + 2 H+ (R00196, EC 1.1.2.3). Catalysed by L-lactate dehydrogenase (cytochrome): KUK_0535.
- Acetate <=> Acetyl adenylate. ATP + Acetate <=> Diphosphate + Acetyl adenylate (R00316, EC 6.2.1.1). Catalysed by acetyl-CoA synthetase: KUK_0449.
- Acetyl adenylate <=> Acetyl-CoA. Acetyl adenylate + CoA <=> AMP + Acetyl-CoA (R00236, EC 6.2.1.1). Catalysed by acetyl-CoA synthetase: KUK_0449.
- Acetaldehyde <=> Acetate. Acetaldehyde + NAD+ + H2O <=> Acetate + NADH + H+ (R00710, EC 1.2.1.3). Catalysed by alcohol / (R,R)-butanediol / aldehyde dehydrogenase: adh (KUK_0981).
- Pyruvate <=> Acetyl-CoA. Pyruvate + CoA + NAD+ <=> Acetyl-CoA + CO2 + NADH + H+ (R00209, EC 1.2.1.104). Catalysed by pyruvate dehydrogenase E1 component: aceE (KUK_0619); dihydrolipoyl dehydrogenase: odhL, lpdA; pyruvate dehydrogenase E2 component (dihydrolipoyllysine-residue acetyltransferase): aceF (KUK_0620).
- Pyruvate <=> D-Alanine. D-Alanine + 2-Oxoglutarate <=> Pyruvate + D-Glutamate (R01148, EC 2.6.1.21). Catalysed by D-alanine transaminase: KUK_1069.
- D-Alanine <=> D-Alanyl-D-alanine. ATP + 2 D-Alanine <=> ADP + Orthophosphate + D-Alanyl-D-alanine (R01150, EC 6.3.2.4). Catalysed by D-alanine-D-alanine ligase: ddlB (KUK_0726).
- Pyruvate <=> D-Alanine. D-Amino acid + Pyruvate <=> 2-Oxo acid + D-Alanine (R01344, EC 2.6.1.21). Catalysed by D-alanine transaminase: KUK_1069.
- Pyruvate <=> Mercaptopyruvate. Mercaptopyruvate + Thioredoxin <=> Hydrogen sulfide + Pyruvate + Thioredoxin disulfide (R03105, EC 2.8.1.2). Catalysed by thiosulfate/3-mercaptopyruvate sulfurtransferase: KUK_0221.
- L-Cysteine <=> D-Cysteine (R00903, EC 5.1.1.10). Catalysed by amino-acid racemase: KUK_1286.
- L-Cysteine + [Enzyme]-cysteine <=> [Enzyme]-S-sulfanylcysteine. [Enzyme]-cysteine + L-Cysteine <=> [Enzyme]-S-sulfanylcysteine + L-Alanine (R07460, EC 2.8.1.7). Catalysed by cysteine desulfurase: iscS (KUK_0505).
- 2-Oxoglutarate <=> Succinyl-CoA. 2-Oxoglutarate + CoA + NAD+ <=> Succinyl-CoA + CO2 + NADH + H+ (R08549, EC 1.2.1.105). Catalysed by 2-oxoglutarate dehydrogenase E1 component: sucA; dihydrolipoyl dehydrogenase: odhL, lpdA; 2-oxoglutarate dehydrogenase E2 component (dihydrolipoamide succinyltransferase): KUK_0571.
- L-Glutamine <=> D-Glutamine (R00579, EC 5.1.1.10). Catalysed by amino-acid racemase: KUK_1286.
- (3S)-Citramalyl-CoA <=> Itaconyl-CoA. (3S)-Citramalyl-CoA <=> Itaconyl-CoA + H2O (R02491, EC 4.2.1.56). Catalysed by itaconyl-CoA hydratase / mesaconyl-C4 CoA hydratase: KUK_0905.
- (3S)-Citramalyl-CoA <=> (S)-2-Methylmalate. Succinyl-CoA + (S)-2-Methylmalate <=> Succinate + (3S)-Citramalyl-CoA (R03154, EC 2.8.3.22). Catalysed by itaconate CoA-transferase: KUK_0904.
- 2-Methylpropanoyl-CoA <=> 2-Methylprop-2-enoyl-CoA. 2-Methylpropanoyl-CoA + Acceptor <=> 2-Methylprop-2-enoyl-CoA + Reduced acceptor (R02661, EC 1.3.8.7). Catalysed by acyl-CoA dehydrogenase: acd12.
- D-Phenylalanine <=> Phenylpyruvate. D-Phenylalanine + 2-Oxoglutarate <=> Phenylpyruvate + D-Glutamate (R01582, EC 2.6.1.21). Catalysed by D-alanine transaminase: KUK_1069.
- 3-Fumarylpyruvate <=> Fumarate + Pyruvate. 3-Fumarylpyruvate + H2O <=> Fumarate + Pyruvate (R01085, EC 3.7.1.20). Catalysed by fumarylpyruvate hydrolase: KUK_1442.
- Itaconate <=> Itaconyl-CoA. ATP + Itaconate + CoA <=> ADP + Orthophosphate + Itaconyl-CoA (R02404, EC 6.2.1.5). Catalysed by succinyl-CoA synthetase alpha subunit: sucD; succinyl-CoA synthetase beta subunit: sucCD.
- Itaconate <=> Itaconyl-CoA. Succinyl-CoA + Itaconate <=> Succinate + Itaconyl-CoA (R02407, EC 2.8.3.-). Catalysed by itaconate CoA-transferase: KUK_0904.
- GTP <=> Guanosine 3'-diphosphate 5'-triphosphate. ATP + GTP <=> AMP + Guanosine 3'-diphosphate 5'-triphosphate (R00429, EC 2.7.6.5). Catalysed by GTP pyrophosphokinase: relA (KUK_0067); GTP diphosphokinase / guanosine-3',5'-bis(diphosphate) 3'-diphosphatase: spoT (KUK_1011).
- Guanosine 3'-diphosphate 5'-triphosphate <=> Guanosine 3',5'-bis(diphosphate). Guanosine 3'-diphosphate 5'-triphosphate + H2O <=> Guanosine 3',5'-bis(diphosphate) + Orthophosphate (R03409, EC 3.6.1.11, 3.6.1.40). Catalysed by exopolyphosphatase / guanosine-5'-triphosphate,3'-diphosphate pyrophosphatase: ppx (KUK_1384).
- Guanosine 3',5'-bis(diphosphate) <=> GDP. Guanosine 3',5'-bis(diphosphate) + H2O <=> GDP + Diphosphate (R00336, EC 3.1.7.2). Catalysed by GTP diphosphokinase / guanosine-3',5'-bis(diphosphate) 3'-diphosphatase: spoT; guanosine-3',5'-bis(diphosphate) 3'-pyrophosphohydrolase: KUK_0196.
- Xanthosine 5'-phosphate <=> Xanthosine. Xanthosine 5'-phosphate + H2O <=> Xanthosine + Orthophosphate (R02719, EC 3.1.3.5). Catalysed by 5'/3'-nucleotidase: surE.
- dGTP <=> dGMP. dGTP + H2O <=> dGMP + Diphosphate (R01855, EC 3.6.1.-). Catalysed by XTP/dITP diphosphohydrolase: KUK_0238.
- dGTP <=> Deoxyguanosine. dGTP + H2O <=> Deoxyguanosine + Triphosphate (R01856, EC 3.1.5.1). Catalysed by dGTPase: KUK_0797.
- Deoxyguanosine <=> dGMP. dGMP + H2O <=> Deoxyguanosine + Orthophosphate (R01968, EC 3.1.3.5). Catalysed by 5'/3'-nucleotidase: surE.
- Dihydrofolate <=> Folate. Dihydrofolate + NAD+ <=> Folate + NADH + H+ (R02235, EC 1.5.1.3). Catalysed by dihydrofolate reductase: folA.
- Folate <=> Tetrahydrofolate. Tetrahydrofolate + 2 NAD+ <=> Folate + 2 NADH + 2 H+ (R00937, EC 1.5.1.3). Catalysed by dihydrofolate reductase: folA.
- Tetrahydrofolate <=> 10-Formyltetrahydrofolate. 10-Formyltetrahydrofolate + H2O <=> Formate + Tetrahydrofolate (R00944, EC 3.5.1.10). Catalysed by formyltetrahydrofolate deformylase: purU (KUK_0959).
- Folinic acid <=> 5,10-Methenyltetrahydrofolate. ATP + Folinic acid + H+ <=> ADP + Orthophosphate + 5,10-Methenyltetrahydrofolate (R02301, EC 6.3.3.2). Catalysed by 5-formyltetrahydrofolate cyclo-ligase: KUK_0259.
- Tetrahydrofolate <=> 10-Formyltetrahydrofolate. L-Methionyl-tRNA + 10-Formyltetrahydrofolate <=> Tetrahydrofolate + N-Formylmethionyl-tRNA (R03940, EC 2.1.2.9). Catalysed by methionyl-tRNA formyltransferase: fmt (KUK_1082).
- Tetrahydrofolate <=> 5,10-Methenyltetrahydrofolate. 5'-Phosphoribosylglycinamide + 5,10-Methenyltetrahydrofolate + H2O <=> 5'-Phosphoribosyl-N-formylglycinamide + Tetrahydrofolate (R04326, EC 2.1.2.2). Catalysed by phosphoribosylglycinamide formyltransferase 1: purN.
- Folate <=> Tetrahydrofolate. Tetrahydrofolate + 2 NADP+ <=> Folate + 2 NADPH + 2 H+ (R00940, EC 1.5.1.3). Catalysed by dihydrofolate reductase: folA.
- Dihydrofolate <=> Folate. Dihydrofolate + NADP+ <=> Folate + NADPH + H+ (R02236, EC 1.5.1.3). Catalysed by dihydrofolate reductase: folA.
- L-Methionine <=> Methanethiol. O-Acetyl-L-homoserine + Methanethiol <=> L-Methionine + Acetate (R00651, EC 2.5.1.49). Catalysed by O-acetylhomoserine (thiol)-lyase: KUK_0590.
- Thiosulfate <=> Sulfite. Thiosulfate + Cyanide ion <=> Sulfite + Thiocyanate (R01931, EC 2.8.1.1). Catalysed by thiosulfate/3-mercaptopyruvate sulfurtransferase: KUK_0221.
- P1,P4-Bis(5'-adenosyl)tetraphosphate <=> ADP. P1,P4-Bis(5'-adenosyl)tetraphosphate + H2O <=> 2 ADP (R00125, EC 3.6.1.41). Catalysed by bis(5'-nucleosyl)-tetraphosphatase (symmetrical): apaH (KUK_0271).
- AMP <=> Adenosine. ATP + Adenosine <=> ADP + AMP (R00185, EC 2.7.1.20). Catalysed by adenosine kinase: adoK (KUK_0279).
- AMP <=> Adenine. AMP + Diphosphate <=> Adenine + 5-Phospho-alpha-D-ribose 1-diphosphate (R00190, EC 2.4.2.7). Catalysed by adenine phosphoribosyltransferase: apt (KUK_1220).
